anhydromuropeptides recycling II in an organism or community that the file does not name
Subsystem of Generated from BioCyc Pathway/Genome Database (SystemsBioinformatics/pub-data), a genome-scale metabolic model of an organism or community that the file does not name. It holds 5 reactions and 6 genes.
The model file names no subsystems; reactions are grouped by the subsystem or pathway that their identifiers have in BiGG, VMH, KEGG or MetaCyc, so a group may be only a fragment of its pathway.

reaction | equation | compartment | EC | gene rule | PMID
RXN0-5225: N-acetylmuramic acid L-alanine amidase | GlcNAc-1,6-anhMurNAc-L-Ala-gamma-D-Glu-DAP-D-Ala + H2O <-> N-acetyl-beta-D-glucosamine-1,6-anhydro-N-acetyl-beta-D-muramate + L-alanyl-gamma-D-glutamyl-meso-2,6-diaminopimeloyl-D-alanine | CCO-CYTOSOL | 3.5.1.28 | BP0246 | -
RXN0-5226 | N-acetyl-beta-D-glucosamine-1,6-anhydro-N-acetyl-beta-D-muramate + H2O -> N-acetyl-beta-D-glucosamine + 1,6-anhydro-N-acetyl-beta-muramate | CCO-CYTOSOL | 3.2.1.52 | BP2080 | -
RXN0-4621: ATP:1,6-anhydro-N-acetyl-beta-muramate 6-phosphotransferase | 1,6-anhydro-N-acetyl-beta-muramate + H2O + ATP <-> N-acetyl-D-muramate 6-phosphate + ADP + H+ | CCO-CYTOSOL | 2.7.1.170 | BP2957 | -
RXN0-5227: L-lysyl-D-alanine carboxypeptidase | L-alanyl-gamma-D-glutamyl-meso-2,6-diaminopimeloyl-D-alanine + H2O -> L-alanyl-gamma-D-glutamyl-meso-diaminopimelate + D-alanine | CCO-CYTOSOL | 3.4.17.13 | (BP1166) or (BP1701) | -
RXN0-2361 | L-alanyl-gamma-D-glutamyl-meso-diaminopimelate + UDP-N-acetyl-alpha-D-muramate + ATP -> UDP-N-acetyl-alpha-D-muramoyl-L-alanyl-gamma-D-glutamyl-meso-2,6-diaminopimelate + ADP + phosphate + H+ | CCO-CYTOSOL | 6.3.2.45 | BP3000 | -